One subsystem of KBase model GCF_000255535.1, a genome-scale metabolic model of Rahnella aquatilis HX2: 14 reactions and 16 genes.
The model file names no subsystems; reactions are grouped by the subsystem or pathway that their identifiers have in BiGG, VMH, KEGG or MetaCyc, so a group may be only a fragment of its pathway.

1. maltose glucohydrolase, EC 3.2.1.20
   H2O + Maltose -> 2 D-Glucose  (cytosol)
   Genes: Q7S_RS05080 and Q7S_RS13235

2. Amylomaltase (maltotetraose), EC 2.4.1.25, 2.4.1.8, 3.2.1.20
   Maltose + Maltotetraose <-> D-Glucose + Maltopentaose  (cytosol)
   Genes: Q7S_RS01110 and Q7S_RS02680

3. alpha,alpha-Trehalose:orthophosphate beta-D-glucosyltransferase, EC 2.4.1.64
   Phosphate + TRHL <-> D-Glucose + beta-D-Glucose 1-phosphate  (cytosol)
   Genes: Q7S_RS19725

4. Maltose:phosphate 1-beta-D-glucosyltransferase, EC 2.4.1.8
   Phosphate + Maltose <-> D-Glucose + beta-D-Glucose 1-phosphate  (cytosol)
   Genes: Q7S_RS19725

5. Amylomaltase (maltopentaose), EC 2.4.1.25, 2.4.1.8, 3.2.1.20
   Maltose + Maltopentaose <-> D-Glucose + Maltohexaose  (cytosol)
   Genes: Q7S_RS01110 and Q7S_RS02680

6. alpha,alpha-Trehalose-6-phosphate phosphoglucohydrolase, EC 3.2.1.122, 3.2.1.93
   H2O + Trehalose 6-phosphate <-> D-Glucose + D-glucose-6-phosphate  (cytosol)
   Genes: Q7S_RS21315 and Q7S_RS02600

7. Amylomaltase (maltotriose), EC 2.4.1.25, 2.4.1.8, 3.2.1.20
   Maltose + Amylotriose <-> D-Glucose + Maltotetraose  (cytosol)
   Genes: Q7S_RS01110 and Q7S_RS02680

8. alpha,alpha-Trehalose glucohydrolase, EC 3.2.1.28
   H2O + TRHL <-> 2 D-Glucose  (cytosol)
   Genes: Q7S_RS22550

9. Sucrose 6-phosphate fructohydrolase, EC 3.2.1.26
   H2O + 6-Phosphosucrose <-> D-glucose-6-phosphate + D-Fructose  (cytosol)
   Genes: Q7S_RS07830 and Q7S_RS25640

10. beta-D-Glucose 1-phosphate 1,6-phosphomutase, EC 5.4.2.6
   beta-D-Glucose 1-phosphate <-> beta-D-Glucose 6-phosphate  (cytosol)
   Genes: Q7S_RS19720

11. ATP:alpha-D-glucose-1-phosphate adenylyltransferase, EC 2.7.7.27
   ATP + Glucose-1-phosphate <-> PPi + ADPglucose  (cytosol)
   Genes: Q7S_RS01015

12. cellobiose glucohydrolase, EC 3.2.1.21
   H2O + CELB -> 2 beta-D-Glucose  (cytosol)
   Genes: (Q7S_RS00960 and Q7S_RS03875) or Q7S_RS02660

13. Trehalose-6-phosphate phosphohydrolase, EC 3.1.3.12
   H2O + Trehalose 6-phosphate -> Phosphate + TRHL  (cytosol)
   Genes: Q7S_RS22560

14. cellobiose glucohydrolase, EC 3.2.1.21, 3.2.1.74
   H2O + CELB -> 2 D-Glucose  (cytosol)
   Genes: Q7S_RS00960 and Q7S_RS03875

Subsystem: Starch and sucrose metabolism